Pyruvate metabolism in an organism or community that the file does not name
Subsystem of bin_151 (msysbio/microbetag), a genome-scale metabolic model of an organism or community that the file does not name. It holds 9 reactions and 8 genes.
The model file names no subsystems; reactions are grouped by the subsystem or pathway that their identifiers have in BiGG, VMH, KEGG or MetaCyc, so a group may be only a fragment of its pathway.

1. Acetate kinase (ACKr), EC 2.7.2.1, 2.7.2.15
   Acetate + ATP <-> Acetyl phosphate + ADP  (cytosol)
   Genes: c_000000190890_960_2156__

2. Phosphotransacetylase (PTAr), EC 2.3.1.8
   Acetyl-CoA + Phosphate <-> Acetyl phosphate + CoA  (cytosol)
   Genes: c_000000190890_2194_3198__

3. Lactate racemase (LacR), EC 5.1.2.1
   L-Lactate <-> D-Lactate  (cytosol)
   Genes: c_000000098716_158_1432__

4. D-lactate dehydrogenase (LDH_D), EC 1.1.1.28
   D-Lactate + NAD+ <-> H+ + NADH + Pyruvate  (cytosol)
   Genes: c_000000148928_1874_2827__

5. Sodium transport out via ABC system (NAabcO), EC 3.6.3.15, 3.6.3.7
   ATP [cytosol] + H2O [cytosol] + Sodium [cytosol] -> ADP [cytosol] + H+ [cytosol] + Sodium [extracellular space] + Phosphate [cytosol]
   Genes: c_000000222645_2864_3769__

6. Oxaloacetate decarboxylase (OAADC), EC 1.1.1.38, 1.1.1.40, 4.1.1.3
   H+ + Oxaloacetate -> CO2 + Pyruvate  (cytosol)
   Genes: c_000000072017_4118_5161__ or c_000000753301_1_519__

7. Oxaloacetate decarboxylase sodium pump (OAADCS)
   H+ [cytosol] + 2 Sodium [cytosol] + Oxaloacetate [cytosol] -> CO2 [cytosol] + 2 Sodium [periplasm] + Pyruvate [cytosol]
   Genes: c_000000072017_4118_5161__

8. MLG
   Reduced glutathione + H+ + Methylglyoxal -> S-lactoyl-glutathione  (cytosol)

9. SLGH
   H2O + S-lactoyl-glutathione -> Reduced glutathione + 2 H+ + D-Lactate  (cytosol)
   Genes: c_000000067759_4112_4735__